Thiamine metabolism in Acinetobacter baumannii NIPH 601
Subsystem of AGORA2 Acinetobacter baumannii NIPH 601, a genome-scale metabolic model of Acinetobacter baumannii NIPH 601, version 2.01. It holds 13 reactions and 14 genes.

1. 4-amino-5-hydroxymethyl-2-methylpyrimidine synthetase (AHMMPS)
   5-amino-1-(5-phospho-D-ribosyl)imidazole + H2O → 4-Amino-5-hydroxymethyl-2-methylpyrimidine + glycolaldehyde + 0.5 O2 + phosphate  (cytosol)
   Genes: F918_RS21015

2. hydroxymethylpyrimidine kinase (ATP) (HMPK1), EC 2.7.1.49
   4-Amino-5-hydroxymethyl-2-methylpyrimidine + ATP → 4-Amino-2-methyl-5-phosphomethylpyrimidine + ADP + H+  (cytosol)
   Genes: F918_RS18050

3. phosphomethylpyrimidine kinase (PMPK), EC 2.7.4.7
   4-Amino-2-methyl-5-phosphomethylpyrimidine + ATP → 2-Methyl-4-amino-5-hydroxymethylpyrimidine diphosphate + ADP  (cytosol)
   Genes: 1217637.3.2717_18.peg

4. thiamine-phosphate diphosphorylase (TMPPP), EC 2.5.1.3
   2-Methyl-4-amino-5-hydroxymethylpyrimidine diphosphate + 4-Methyl-5-(2-phosphoethyl)-thiazole + H+ → Diphosphate + Thiamin monophosphate  (cytosol)
   Genes: F918_RS09480

5. thiamine-phosphate kinase (TMPK), EC 2.7.4.16
   ATP + Thiamin monophosphate → ADP + Thiamine diphosphate  (cytosol)
   Genes: F918_RS05205

6. Thiamine-phosphate diphosphorylase (TMPPP_1)
   2-Methyl-4-amino-5-hydroxymethylpyrimidine diphosphate + 4-Methyl-5-[2-(phosphonooxy)ethyl]-1,3-thiazole-2-carboxylate + 2 H+ ⇌ CO2 + Diphosphate + Thiamin monophosphate  (cytosol)
   Genes: 1217637.3.948_5.peg

7. 4-amino-2-methyl-5-phosphomethylpyrimidine synthetase (AMPMS2)
   5-amino-1-(5-phospho-D-ribosyl)imidazole + H2O + NAD+ → 4-Amino-2-methyl-5-phosphomethylpyrimidine + 2 Formate + 3 H+ + NADH  (cytosol)

8. 4-amino-2-methyl-5-phosphomethylpyrimidine synthetase (AMPMS3)
   5-amino-1-(5-phospho-D-ribosyl)imidazole + S-Adenosyl-L-methionine → 4-Amino-2-methyl-5-phosphomethylpyrimidine + carbon monoxide + 5-Deoxyadenosine + Formate + 2 H+ + L-methionine  (cytosol)
   Genes: 1217637.3.3302_16.peg

9. Glycine oxidase (GLYO), EC 1.4.3.19
   Glycine + O2 → Hydrogen peroxide + Iminoglycine  (cytosol)
   Genes: 1217637.3.2641.peg

10. Thiazole synthase (DXYTST)
   1-deoxy-D-xylulose 5-phosphate + Iminoglycine + Thiocarboxy-[ThiS protein] ⇌ 2-[(2R,5Z)-2-Carboxy-4-methylthiazol-5(2H)-ylidene]ethyl phosphate + 2 H2O + H+ + [ThiS protein]  (cytosol)
   Genes: 1217637.3.1142.peg

11. Glycine oxidase (GLYO1), EC 1.4.3.19, 1.4.3.3
   Glycine + H2O + O2 → glyoxylate + Hydrogen peroxide + Ammonium  (cytosol)
   Genes: F918_RS17645

12. hydroxyethylthiazole kinase (HETZK), EC 2.7.1.50
   4-Methyl-5-(2-hydroxyethyl)-thiazole + ATP → 4-Methyl-5-(2-phosphoethyl)-thiazole + ADP + H+  (cytosol)
   Genes: F918_RS11420

13. thiazole phosphate synthesis (THZPSN)
   ATP + L-cysteine + 1-deoxy-D-xylulose 5-phosphate + L-tyrosine → 4-Hydroxy-benzyl alcohol + 4-Methyl-5-(2-phosphoethyl)-thiazole + L-alanine + AMP + CO2 + H2O + H+ + Diphosphate  (cytosol)
   Genes: F918_RS10465 and unknown gene and F918_RS10470 and unknown genes and F918_RS15220